Ubiquinone and other terpenoid-quinone biosynthesis in Bacillus cereus HuA2 9
Subsystem of AGORA2 Bacillus cereus HuA2 9, a genome-scale metabolic model of Bacillus cereus HuA2 9, version 2.01. It holds 26 reactions and 18 genes.

1. Chorismate pyruvate lyase (CHRPL), EC 4.1.3.40
   chorismate => 4-hydroxybenzoate + Pyruvate  (cytosol)

2. Hydroxybenzoate octaprenyltransferase (HBZOPT), EC 2.5.1.39
   4-hydroxybenzoate + all-trans-Octaprenyl diphosphate => 3-Octaprenyl-4-hydroxybenzoate + Diphosphate  (cytosol)

3. Octaprenyl-hydroxybenzoate decarboxylase (OPHBDC), EC 4.1.1.-
   3-Octaprenyl-4-hydroxybenzoate + proton => 2-Octaprenylphenol + Carbon dioxide  (cytosol)

4. 2-Octaprenylphenol hydroxylase (anaerobic) (OPHHX3)
   2-Octaprenylphenol + 2 ATP + 3 Water + Nicotinamide adenine dinucleotide => 2-Octaprenyl-6-hydroxyphenol + 2 ADP + 3 proton + Nicotinamide adenine dinucleotide - reduced + 2 hydrogenphosphate  (cytosol)

5. 2-octaprenyl-6-hydroxyphenol methylase (OHPHM), EC 2.1.1.222, 2.1.1.64
   2-Octaprenyl-6-hydroxyphenol + S-Adenosyl-L-methionine => 2-Octaprenyl-6-methoxyphenol + S-Adenosyl-L-homocysteine + proton  (cytosol)
   Genes: IG9_RS18675 or WP_016093068.1

6. 2-octaprenyl-6-methoxyphenol hydroxylase (anaerobic) (OMPHHX3), EC 1.14.13.-
   2-Octaprenyl-6-methoxyphenol + 2 ATP + 3 Water + Nicotinamide adenine dinucleotide => 2-Octaprenyl-6-methoxy-1,4-benzoquinol + 2 ADP + 3 proton + Nicotinamide adenine dinucleotide - reduced + 2 hydrogenphosphate  (cytosol)

7. 2-Octaprenyl-6-methoxy-benzoquinol methylase (OMBZLM), EC 2.1.1.201
   2-Octaprenyl-6-methoxy-1,4-benzoquinol + S-Adenosyl-L-methionine => 2-Octaprenyl-3-methyl-6-methoxy- 1,4-benzoquinol + S-Adenosyl-L-homocysteine + proton  (cytosol)

8. 2-Octaprenyl-3-methyl-6-methoxy-1,4-benzoquinol hydroxylase (anaerobic) (OMMBLHX3), EC 1.14.13.-
   2-Octaprenyl-3-methyl-6-methoxy- 1,4-benzoquinol + 2 ATP + 3 Water + Nicotinamide adenine dinucleotide => 2-Octaprenyl-3-methyl-5-hydroxy-6-methoxy-1,4-benzoquinol + 2 ADP + 3 proton + Nicotinamide adenine dinucleotide - reduced + 2 hydrogenphosphate  (cytosol)

9. 3-Dimethylubiquinonol 3-methyltransferase (DMQMT), EC 2.1.1.64
   2-Octaprenyl-3-methyl-5-hydroxy-6-methoxy-1,4-benzoquinol + S-Adenosyl-L-methionine => S-Adenosyl-L-homocysteine + proton + Ubiquinol-8  (cytosol)

10. S-adenosylmethione,2-demthylmenaquinone methyltransferase (menaquinone 7) (AMMQT72)
   S-Adenosyl-L-homocysteine + Menaquinol 7 + Nicotinamide adenine dinucleotide phosphate => 2-Demethylmenaquinone 7 + S-Adenosyl-L-methionine + Nicotinamide adenine dinucleotide phosphate - reduced  (cytosol)

11. 1,4-dihydroxy-2-naphthoate polyprenyltransferase (DHNAOT7), EC 2.5.1.74
   2-Demethylmenaquinone 7 + Carbon dioxide + Nicotinamide adenine dinucleotide - reduced + Diphosphate => 1,4-Dihydroxy-2-naphthoate + all-trans-Heptaprenyl diphosphate + Nicotinamide adenine dinucleotide  (cytosol)

12. 1,4-dihydroxy-2-naphthoate octaprenyltransferase (EC 2.5.1.74) (DHNAOPT)
   1,4-Dihydroxy-2-naphthoate + Phytyl diphosphate <=> Carbon dioxide + Demethylphylloquinone + proton + Diphosphate  (cytosol)
   Genes: WP_002067873.1

13. 2-heptaprenyl-1,4-naphthoquinone methyltransferase (EC 2.1.1.163) (PHYQS), EC 2.1.1.-
   S-Adenosyl-L-methionine + Demethylphylloquinone <=> S-Adenosyl-L-homocysteine + proton + phylloquinone  (cytosol)
   Genes: (WP_016093352.1 or IG9_RS03745 or WP_016091815.1 or IG9_RS21455) or (IG9_RS18675 or WP_016093068.1)

14. 1,4-dihydroxy-2-naphthoate octaprenyltransferase (DHNAOT)
   1,4-Dihydroxy-2-naphthoate + all-trans-Octaprenyl diphosphate => 2-Demethylmenaquinone 8 + Carbon dioxide + proton + Diphosphate  (cytosol)
   Genes: 1053204.3.2521.peg

15. S-adenosylmethione:2-demthylmenaquinone methyltransferase (menaquinone 8) (AMMQT8)
   2-Demethylmenaquinone 8 + S-Adenosyl-L-methionine => S-Adenosyl-L-homocysteine + proton + Menaquinone 8  (cytosol)
   Genes: WP_016091815.1 or IG9_RS21455 or WP_016093352.1 or IG9_RS03745

16. 1,4-dihydroxy-2-naphthoate octaprenyltransferase (DHNAOT4), EC 2.5.1.74
   1,4-Dihydroxy-2-naphthoate + proton + all-trans-Octaprenyl diphosphate => 2-Demethylmenaquinol 8 + Carbon dioxide + Diphosphate  (cytosol)
   Genes: WP_002067873.1

17. S-adenosylmethione:2-demthylmenaquinole methyltransferase (menaquinone 8) (AMMQLT8), EC 2.1.1.163
   2-Demethylmenaquinol 8 + S-Adenosyl-L-methionine => S-Adenosyl-L-homocysteine + proton + Menaquinol 8  (cytosol)

18. 2 succinyl 6 hydroxy 2 4 cyclohexadiene 1 carboxylate synthase (2S6HCC), EC 4.2.99.20, 2.2.1.9
   2-Oxoglutarate + proton + Isochorismate <=> 2-Succinyl-6-hydroxy-2,4-cyclohexadiene-1-carboxylate + Carbon dioxide + Pyruvate  (cytosol)

19. O-succinylbenzoate-CoA synthase (SUCBZS), EC 4.2.1.-
   2-Succinyl-6-hydroxy-2,4-cyclohexadiene-1-carboxylate => Water + o-Succinylbenzoate  (cytosol)
   Genes: 1053204.3.2515.peg

20. o-succinylbenzoate-CoA ligase (SUCBZL), EC 6.2.1.26
   ATP + Coenzyme A + o-Succinylbenzoate => AMP + Diphosphate + O-Succinylbenzoyl-CoA  (cytosol)
   Genes: 1053204.3.2516.peg

21. 1,4-dihydroxy-2-naphthoyl-CoA synthase (DHNAS)
   proton + O-Succinylbenzoyl-CoA => 1,4-Dihydroxy-2-naphthoyl-CoA + Water  (cytosol)
   Genes: IG9_RS12200 or (WP_002136444.1 or IG9_RS00095)

22. 1,4-dihydroxy-2-naphthoyl-CoA hydrolase (NCOAH)
   1,4-Dihydroxy-2-naphthoyl-CoA + Water => Coenzyme A + 1,4-Dihydroxy-2-naphthoate + proton  (cytosol)
   Genes: 1053204.3.4701.peg

23. naphthoate synthase (NPHS), EC 4.1.3.36
   O-Succinylbenzoyl-CoA => Coenzyme A + 1,4-Dihydroxy-2-naphthoate  (cytosol)
   Genes: 1053204.3.2517.peg

24. isochorismate synthase (ICHORS), EC 5.4.99.6
   chorismate <=> Isochorismate  (cytosol)
   Genes: 1053204.3.2520.peg

25. 2-succinyl-5-enolpyruvyl-6-hydroxy-3-cyclohexene-1-carboxylic-acid synthase (SEPHCHS), EC 2.2.1.9
   2-Oxoglutarate + proton + Isochorismate => 2-Succinyl-5-enolpyruvyl-6-hydroxy-3-cyclohexene-1-carboxylate + Carbon dioxide  (cytosol)
   Genes: 1053204.3.2519.peg

26. 2-succinyl-6-hydroxy-2,4-cyclohexadiene-1-carboxylate synthase (SHCHCS3), EC 4.2.99.20
   2-Succinyl-5-enolpyruvyl-6-hydroxy-3-cyclohexene-1-carboxylate => 2-Succinyl-6-hydroxy-2,4-cyclohexadiene-1-carboxylate + Pyruvate  (cytosol)
   Genes: 1053204.3.2518.peg

Genes: WP_016091815.1, IG9_RS21455, WP_016093352.1, IG9_RS03745, WP_002067873.1, 1053204.3.2521.peg, IG9_RS12200, WP_002136444.1, IG9_RS00095, 1053204.3.2520.peg, 1053204.3.4701.peg, 1053204.3.2517.peg, IG9_RS18675, WP_016093068.1, 1053204.3.2519.peg, 1053204.3.2518.peg, 1053204.3.2516.peg, 1053204.3.2515.peg